One subsystem of iECSF_1327 (pascalaldo/bigg_models_data), a genome-scale metabolic model of an organism or community that the file does not name: 3 reactions and 3 genes.
The model file names no subsystems; reactions are grouped by the subsystem or pathway that their identifiers have in BiGG, VMH, KEGG or MetaCyc, so a group may be only a fragment of its pathway.

1. Piperideine dehydrogenase, EC 1.5.1
   2 H2O + Nicotinamide adenine dinucleotide + Piperideine -> 5-Aminopentanoate + H+ + Nicotinamide adenine dinucleotide - reduced  (cytosol)
   Genes: ECSF_2961

2. glutarate-semialdehyde:NAD+ oxidoreductase, EC 1.2.1.20
   H2O + Nicotinamide adenine dinucleotide + 5-Oxopentanoate <-> Glutarate + 2 H+ + Nicotinamide adenine dinucleotide - reduced  (cytosol)
   Genes: ECSF_2458

3. glutaryl-CoA synthetase, EC 6.2.1.6
   ATP + Coenzyme A + Glutarate -> ADP + Glutaryl-CoA + Phosphate  (cytosol)
   Genes: ECSF_0661

Genes: ECSF_2961, ECSF_2458, ECSF_0661

Subsystem: Lysine metabolism